Nicotinate and nicotinamide metabolism in Lacticaseibacillus rhamnosus
Subsystem of Lactobacillus rhamnosus strain Pen (Tjmoutinho/Lactobacillus), a genome-scale metabolic model of Lacticaseibacillus rhamnosus. It holds 10 reactions and 9 genes.
The model file names no subsystems; reactions are grouped by the subsystem or pathway that their identifiers have in BiGG, VMH, KEGG or MetaCyc, so a group may be only a fragment of its pathway.

1. N-Ribosylnicotinamide:orthophosphate ribosyltransferase, EC 2.4.2.1
   Phosphate + N-Ribosylnicotinamide <=> H+ + Nicotinamide + Ribose 1-phosphate  (cytosol)
   Genes: 47715_._277_._peg_._2815

2. Nicotinamide amidohydrolase, EC 3.5.1.19, 3.5.1.4
   H2O + Nicotinamide => NH3 + Niacin  (cytosol)
   Genes: 47715_._277_._peg_._337

3. Nicotinate D-ribonucleoside:orthophosphate ribosyltransferase, EC 2.4.2.1
   Phosphate + Nicotinate D-ribonucleoside <=> H+ + Niacin + Ribose 1-phosphate  (cytosol)
   Genes: 47715_._277_._peg_._2815

4. Nicotinate D-ribonucleotide:diphosphate phosphoribosyltransferase, EC 2.4.2.11
   PPi + Nicotinate ribonucleotide <=> PRPP + Niacin  (cytosol)
   Genes: 47715_._277_._peg_._1305 or 47715_._277_._peg_._336

5. Nicotinate-nucleotide:pyrophosphate phosphoribosyltransferase (carboxylating), EC 2.4.2.19
   H+ + PRPP + Quinolinate => CO2 + PPi + Nicotinate ribonucleotide  (cytosol)
   Genes: 47715_._277_._peg_._2028

6. ATP:nicotinamide-nucleotide adenylyltransferase, EC 2.7.7.1, 2.7.7.18
   ATP + Nicotinate ribonucleotide <=> PPi + Deamido-NAD  (cytosol)
   Genes: 47715_._277_._peg_._1438 or 47715_._277_._peg_._1438

7. deamido-NAD+:ammonia ligase (AMP-forming), EC 6.3.1.5, 6.3.5.1
   ATP + NH3 + Deamido-NAD => NAD + PPi + AMP + 2 H+  (cytosol)
   Genes: 47715_._277_._peg_._1307

8. ATP:N-ribosylnicotinamide 5'-phosphotransferase, EC 2.7.1.22
   ATP + N-Ribosylnicotinamide <=> ADP + H+ + Nicotinamide ribonucleotide  (cytosol)
   Genes: 47715_._277_._peg_._1560

9. ATP:nicotinamide-nucleotide adenylyltransferase, EC 2.7.7.1, 2.7.7.18
   ATP + Nicotinamide ribonucleotide <=> NAD + PPi  (cytosol)
   Genes: 47715_._277_._peg_._1438

10. ATP:NAD+ 2'-phosphotransferase, EC 2.7.1.23
   ATP + NAD <=> NADP + ADP + H+  (cytosol)
   Genes: 47715_._277_._peg_._2250